One subsystem of Generated from BioCyc Pathway/Genome Database (SystemsBioinformatics/pub-data), a genome-scale metabolic model of an organism or community that the file does not name: 4 reactions and 2 genes.
The model file names no subsystems; reactions are grouped by the subsystem or pathway that their identifiers have in BiGG, VMH, KEGG or MetaCyc, so a group may be only a fragment of its pathway.

reaction | equation | compartment | EC | gene rule | PMID
GDP diphosphokinase | GDP + ATP ⇌ ppGpp + AMP | CCO-CYTOSOL | 2.7.6.5 | BP3587 | -
Guanosine-3',5'-bis(diphosphate) 3'-pyrophosphohydrolase | ppGpp + H2O → GDP + diphosphate + H+ | CCO-CYTOSOL | 3.1.7.2 | BP1576 | -
ATP:GTP 3'-pyrophosphotransferase | GTP + ATP ⇌ pppGpp + AMP | CCO-CYTOSOL | 2.7.6.5 | BP3587 | -
guanosine 3'-diphosphate 5'-triphosphate 3'-diphosphatase | pppGpp + H2O → GTP + diphosphate + H+ | CCO-CYTOSOL | 3.1.7.2 | BP1576 | -

Genes: BP1576, BP3587

Subsystem: ppGpp biosynthesis